One subsystem of EMBL GEMs Acinetobacter radioresistens DSM 6976 NBRC 102413 CIP 103788, a genome-scale metabolic model of Acinetobacter radioresistens DSM 6976 NBRC 102413 CIP 103788: 5 reactions and 3 genes.
The model file names no subsystems; reactions are grouped by the subsystem or pathway that their identifiers have in BiGG, VMH, KEGG or MetaCyc, so a group may be only a fragment of its pathway.

1. Acyl Carrier Protein Synthase, EC 3.6.1.-
   Coenzyme A + H2O -> 2 H+ + Pantetheine 4'-phosphate + Adenosine 3',5'-bisphosphate  (cytosol)
   Genes: WP_005027712.1

2. Hydroxymethylpyrimidine kinase (CTP)
   4-Amino-5-hydroxymethyl-2-methylpyrimidine + CTP -> 4-Amino-2-methyl-5-phosphomethylpyrimidine + CDP + H+  (cytosol)
   Genes: WP_005025279.1

3. Hydroxymethylpyrimidine kinase (UTP)
   4-Amino-5-hydroxymethyl-2-methylpyrimidine + UTP -> 4-Amino-2-methyl-5-phosphomethylpyrimidine + H+ + UDP  (cytosol)
   Genes: WP_005025279.1

4. Hydroxymethylpyrimidine kinase (GTP)
   4-Amino-5-hydroxymethyl-2-methylpyrimidine + GTP -> 4-Amino-2-methyl-5-phosphomethylpyrimidine + GDP + H+  (cytosol)
   Genes: WP_005025279.1

5. Phosphopantothenate-cysteine ligase, EC 6.3.2.5
   D-4'-Phosphopantothenate + CTP + L-Cysteine -> N-((R)-4-Phosphopantothenoyl)-L-cysteine + CDP + H+ + Phosphate  (cytosol)
   Genes: WP_005021342.1

Subsystem: Vitamins and Cofactor Biosynthesis